A KEGG organism pathway
Organism: Methanococcus voltae (Prokaryotes > Archaea > Methanobacteriota > Methanococcus) (part 2 of 2)
Genes are placed on KEGG's reference pathway by orthology. The organism may not use every step.

## Further reactions
2,3-Bis-(O-geranylgeranyl)-sn-glycerol 1-phosphate <=> CDP-2,3-bis-(O-geranylgeranyl)-sn-glycerol. CTP + 2,3-Bis-(O-geranylgeranyl)-sn-glycerol 1-phosphate <=> Diphosphate + CDP-2,3-bis-(O-geranylgeranyl)-sn-glycerol (R08966, EC 2.7.7.67). Catalysed by CDP-2,3-bis-(O-geranylgeranyl)-sn-glycerol synthase: Mvol_1258.
CDP-2,3-bis-(O-geranylgeranyl)-sn-glycerol <=> 2,3-Bis-(O-geranylgeranyl)-sn-glycero-1-phospho-L-serine. CDP-2,3-bis-(O-geranylgeranyl)-sn-glycerol + L-Serine <=> CMP + 2,3-Bis-(O-geranylgeranyl)-sn-glycero-1-phospho-L-serine (R10255, EC 2.7.8.38). Catalysed by archaetidylserine synthase: Mvol_0960.
2,3-Bis-(O-geranylgeranyl)-sn-glycerol 1-phosphate <=> 2,3-Bis-(O-phytanyl)-sn-glycerol 1-phosphate. 2,3-Bis-(O-phytanyl)-sn-glycerol 1-phosphate + 8 NAD+ <=> 2,3-Bis-(O-geranylgeranyl)-sn-glycerol 1-phosphate + 8 NADH + 8 H+ (R10325, EC 1.3.1.101). Catalysed by digeranylgeranylglycerophospholipid reductase: Mvol_1689.
2,3-Bis-(O-geranylgeranyl)-sn-glycerol 1-phosphate <=> 2,3-Bis-(O-phytanyl)-sn-glycerol 1-phosphate. 2,3-Bis-(O-phytanyl)-sn-glycerol 1-phosphate + 8 NADP+ <=> 2,3-Bis-(O-geranylgeranyl)-sn-glycerol 1-phosphate + 8 NADPH + 8 H+ (R10326, EC 1.3.1.101). Catalysed by digeranylgeranylglycerophospholipid reductase: Mvol_1689.
2,3-Bis-(O-geranylgeranyl)-sn-glycerol 1-phosphate <=> 2,3-Bis-(O-phytanyl)-sn-glycerol 1-phosphate. 2,3-Bis-(O-phytanyl)-sn-glycerol 1-phosphate + Acceptor <=> 2,3-Bis-(O-geranylgeranyl)-sn-glycerol 1-phosphate + Reduced acceptor (R10331, EC 1.3.7.11). Catalysed by digeranylgeranylglycerophospholipid reductase: Mvol_1689.
Glycerone phosphate <=> sn-Glycerol 1-phosphate. sn-Glycerol 1-phosphate + NADP+ <=> Glycerone phosphate + NADPH + H+ (R05680, EC 1.1.1.261). Catalysed by glycerol-1-phosphate dehydrogenase [NAD(P)+]: Mvol_1465.
Pyruvate <=> Phosphoenolpyruvate. ATP + Pyruvate + H2O <=> AMP + Phosphoenolpyruvate + Orthophosphate (R00199, EC 2.7.9.2). Catalysed by pyruvate, water dikinase: Mvol_0206.
Pyruvate <=> Acetyl-CoA. Pyruvate + CoA + NAD+ <=> Acetyl-CoA + CO2 + NADH + H+ (R00209, EC 1.2.1.104). Catalysed by dihydrolipoyl dehydrogenase: Mvol_0623.
Pyruvate <=> Acetyl-CoA. 2 Reduced ferredoxin + Acetyl-CoA + CO2 + 2 H+ <=> 2 Oxidized ferredoxin + Pyruvate + CoA (R01196, EC 1.2.7.1, 1.2.7.11). Catalysed by pyruvate ferredoxin oxidoreductase alpha subunit: Mvol_1075; pyruvate ferredoxin oxidoreductase beta subunit: Mvol_1074; pyruvate ferredoxin oxidoreductase delta subunit: Mvol_1076; pyruvate ferredoxin oxidoreductase gamma subunit: Mvol_1077; 2-oxoglutarate/2-oxoacid ferredoxin oxidoreductase subunit alpha: Mvol_1404; 2-oxoglutarate/2-oxoacid ferredoxin oxidoreductase subunit beta: Mvol_0058, Mvol_0118.
4-Coumarate <=> 4-Hydroxystyrene. 4-Coumarate <=> 4-Hydroxystyrene + CO2 (R02952, EC 4.1.1.102). Catalysed by flavin prenyltransferase: Mvol_1122.
L-Tyrosine <=> 3-(4-Hydroxyphenyl)pyruvate. L-Tyrosine + 2-Oxoglutarate <=> 3-(4-Hydroxyphenyl)pyruvate + L-Glutamate (R00734, EC 2.6.1.1, 2.6.1.9). Catalysed by aspartate aminotransferase: Mvol_0758; histidinol-phosphate aminotransferase: Mvol_0212.
L-Tyrosine <=> Tyramine. L-Tyrosine <=> Tyramine + CO2 (R00736, EC 4.1.1.25). Catalysed by tyrosine decarboxylase / aspartate 1-decarboxylase: Mvol_1332.
L-Valine <=> 3-Methyl-2-oxobutanoic acid. L-Valine + Pyruvate <=> 3-Methyl-2-oxobutanoic acid + L-Alanine (R01215, EC 2.6.1.66). Catalysed by alanine-synthesizing transaminase: Mvol_0964.
2-Oxoglutarate <=> (R)-2-Hydroxybutane-1,2,4-tricarboxylate. Acetyl-CoA + H2O + 2-Oxoglutarate <=> (R)-2-Hydroxybutane-1,2,4-tricarboxylate + CoA (R00271, EC 2.3.3.14). Catalysed by methanogen homocitrate synthase: Mvol_1568.
(R)-2-Hydroxybutane-1,2,4-tricarboxylate <=> (Z)-But-1-ene-1,2,4-tricarboxylate. (R)-2-Hydroxybutane-1,2,4-tricarboxylate <=> (Z)-But-1-ene-1,2,4-tricarboxylate + H2O (R03444, EC 4.2.1.114). Catalysed by methanogen homoaconitase large subunit: Mvol_1623; methanogen homoaconitase small subunit: Mvol_1671.
2-Oxoglutarate <=> Succinyl-CoA. 2 Reduced ferredoxin + Succinyl-CoA + CO2 + 2 H+ <=> 2 Oxidized ferredoxin + 2-Oxoglutarate + CoA (R01197, EC 1.2.7.11, 1.2.7.3). Catalysed by 2-oxoglutarate/2-oxoacid ferredoxin oxidoreductase subunit alpha: Mvol_1404; 2-oxoglutarate/2-oxoacid ferredoxin oxidoreductase subunit beta: Mvol_0058, Mvol_0118; 2-oxoglutarate ferredoxin oxidoreductase subunit delta: Mvol_1273; 2-oxoglutarate ferredoxin oxidoreductase subunit gamma: Mvol_0057, Mvol_0117.
2-Oxoglutarate <=> Succinyl-CoA. 2-Oxoglutarate + CoA + NAD+ <=> Succinyl-CoA + CO2 + NADH + H+ (R08549, EC 1.2.1.105). Catalysed by dihydrolipoyl dehydrogenase: Mvol_0623.
L-Glutamate <=> N-Acetyl-L-glutamate. Acetyl-CoA + L-Glutamate <=> CoA + N-Acetyl-L-glutamate (R00259, EC 2.3.1.1). Catalysed by glutamate N-acetyltransferase / amino-acid N-acetyltransferase: Mvol_0199.
N-Acetyl-L-glutamate <=> N-Acetyl-L-glutamate 5-phosphate. ATP + N-Acetyl-L-glutamate <=> ADP + N-Acetyl-L-glutamate 5-phosphate (R02649, EC 2.7.2.8). Catalysed by acetylglutamate kinase: Mvol_1369.
Uroporphyrinogen I <=> Coproporphyrinogen I. Uroporphyrinogen I <=> Coproporphyrinogen I + 4 CO2 (R04972, EC 4.1.1.37). Catalysed by uroporphyrinogen decarboxylase: Mvol_1575, Mvol_1576.
Protoporphyrin <=> Magnesium protoporphyrin. ATP + Protoporphyrin + Magnesium cation + H2O <=> ADP + Orthophosphate + Magnesium protoporphyrin + 2 H+ (R03877, EC 6.6.1.1). Catalysed by magnesium chelatase subunit I: Mvol_0688.
3-Phospho-D-glycerate <=> 3-Phospho-D-glyceroyl phosphate. ATP + 3-Phospho-D-glycerate <=> ADP + 3-Phospho-D-glyceroyl phosphate (R01512, EC 2.7.2.3). Catalysed by phosphoglycerate kinase: Mvol_1101.
3-Phospho-D-glycerate <=> 3-Phosphonooxypyruvate. 3-Phospho-D-glycerate + NAD+ <=> 3-Phosphonooxypyruvate + NADH + H+ (R01513, EC 1.1.1.95). Catalysed by D-3-phosphoglycerate dehydrogenase / 2-oxoglutarate reductase: Mvol_1155.
L-Serine <=> Pyruvate. L-Serine <=> Pyruvate + Ammonia (R00220, EC 4.3.1.17). Catalysed by L-serine dehydratase: Mvol_0778.
L-Serine <=> O-Phospho-L-serine. O-Phospho-L-serine + H2O <=> L-Serine + Orthophosphate (R00582, EC 3.1.3.3). Catalysed by phosphoserine phosphatase: Mvol_0837.
2-Oxo-5-methylthiopentanoic acid <=> Homomethionine. 2-Oxo-5-methylthiopentanoic acid + L-Amino acid <=> Homomethionine + 2-Oxo acid (R08622, EC 2.6.1.-). Catalysed by branched-chain amino acid aminotransferase: Mvol_1333.
L-Homocysteine <=> L-Methionine. 5-Methyltetrahydropteroyltri-L-glutamate + L-Homocysteine <=> Tetrahydropteroyltri-L-glutamate + L-Methionine (R04405, EC 2.1.1.14). Catalysed by 5-methyltetrahydropteroyltriglutamate--homocysteine methyltransferase: Mvol_1654.
2-Phospho-D-glycerate <=> Phosphoenolpyruvate. 2-Phospho-D-glycerate <=> Phosphoenolpyruvate + H2O (R00658, EC 4.2.1.11). Catalysed by enolase 1/2/3: Mvol_1659.
2-Phospho-D-glycerate <=> 3-Phospho-D-glycerate (R01518, EC 5.4.2.12). Catalysed by 2,3-bisphosphoglycerate-independent phosphoglycerate mutase: Mvol_0766, Mvol_1483.
Ammonia <=> L-Glutamine. L-Glutamine + H2O <=> L-Glutamate + Ammonia (R00256, EC 3.5.1.2, 6.3.5.5). Catalysed by carbamoyl-phosphate synthase large subunit: Mvol_0245; carbamoyl-phosphate synthase small subunit: Mvol_1173; phosphoribosylformylglycinamidine synthase subunit PurQ / glutaminase: Mvol_0287.
ADP <=> ATP. ATP + NDP <=> ADP + Nucleoside triphosphate (R00331, EC 2.7.4.6). Catalysed by nucleoside-diphosphate kinase: Mvol_1361.
N-Acetyl-L-glutamate 5-semialdehyde <=> N-Acetyl-L-glutamate 5-phosphate. N-Acetyl-L-glutamate 5-semialdehyde + Orthophosphate + NADP+ <=> N-Acetyl-L-glutamate 5-phosphate + NADPH + H+ (R03443, EC 1.2.1.38). Catalysed by N-acetyl-gamma-glutamyl-phosphate reductase: Mvol_1514.
S-Adenosylmethioninamine + Putrescine <=> Spermidine. S-Adenosylmethioninamine + Putrescine <=> 5'-Methylthioadenosine + Spermidine (R01920, EC 2.5.1.16). Catalysed by spermidine synthase: Mvol_1152.
D-Ribulose 5-phosphate <=> D-Xylulose 5-phosphate (R01529, EC 5.1.3.1). Catalysed by ribulose-phosphate 3-epimerase: Mvol_0208.
D-Fructose 1,6-bisphosphate <=> Glycerone phosphate + D-Glyceraldehyde 3-phosphate (R01068, EC 4.1.2.13). Catalysed by fructose 1,6-bisphosphate aldolase/phosphatase: Mvol_1197; fructose-bisphosphate aldolase / 6-deoxy-5-ketofructose 1-phosphate synthase: Mvol_1341; fructose-bisphosphate aldolase / 2-amino-3,7-dideoxy-D-threo-hept-6-ulosonate synthase: Mvol_0365.
D-Glyceraldehyde 3-phosphate <=> Glycerone phosphate (R01015, EC 5.3.1.1). Catalysed by triosephosphate isomerase (TIM): Mvol_0366.
D-Glyceraldehyde 3-phosphate <=> 3-Phospho-D-glyceroyl phosphate. D-Glyceraldehyde 3-phosphate + Orthophosphate + NAD+ <=> 3-Phospho-D-glyceroyl phosphate + NADH + H+ (R01061, EC 1.2.1.59). Catalysed by glyceraldehyde-3-phosphate dehydrogenase (NAD(P)+) (phosphorylating): Mvol_1211.
D-Glyceraldehyde 3-phosphate <=> 3-Phospho-D-glyceroyl phosphate. D-Glyceraldehyde 3-phosphate + Orthophosphate + NADP+ <=> 3-Phospho-D-glyceroyl phosphate + NADPH + H+ (R01063, EC 1.2.1.59). Catalysed by glyceraldehyde-3-phosphate dehydrogenase (NAD(P)+) (phosphorylating): Mvol_1211.
D-Glyceraldehyde 3-phosphate + D-Fructose 6-phosphate <=> D-Erythrose 4-phosphate + D-Xylulose 5-phosphate. D-Fructose 6-phosphate + D-Glyceraldehyde 3-phosphate <=> D-Erythrose 4-phosphate + D-Xylulose 5-phosphate (R01067, EC 2.2.1.1). Catalysed by transketolase: Mvol_0207, Mvol_0209.
D-Glyceraldehyde 3-phosphate + Sedoheptulose 7-phosphate <=> D-Xylulose 5-phosphate + D-Ribose 5-phosphate. Sedoheptulose 7-phosphate + D-Glyceraldehyde 3-phosphate <=> D-Ribose 5-phosphate + D-Xylulose 5-phosphate (R01641, EC 2.2.1.1). Catalysed by transketolase: Mvol_0207, Mvol_0209.
D-Ribose 5-phosphate <=> 5-Phospho-alpha-D-ribose 1-diphosphate. ATP + D-Ribose 5-phosphate <=> AMP + 5-Phospho-alpha-D-ribose 1-diphosphate (R01049, EC 2.7.6.1). Catalysed by ribose-phosphate pyrophosphokinase: Mvol_1643.
D-Ribose 5-phosphate <=> D-Ribulose 5-phosphate (R01056, EC 5.3.1.6). Catalysed by ribose 5-phosphate isomerase A: Mvol_0380.
D-Glyceraldehyde 3-phosphate + Sedoheptulose 7-phosphate <=> D-Erythrose 4-phosphate + D-Fructose 6-phosphate. Sedoheptulose 7-phosphate + D-Glyceraldehyde 3-phosphate <=> D-Erythrose 4-phosphate + D-Fructose 6-phosphate (R08575, EC 2.2.1.2). Catalysed by transaldolase: Mvol_0133.
D-Fructose 6-phosphate <=> D-Fructose 1,6-bisphosphate. D-Fructose 1,6-bisphosphate + H2O <=> D-Fructose 6-phosphate + Orthophosphate (R00762, EC 3.1.3.11). Catalysed by fructose 1,6-bisphosphate aldolase/phosphatase: Mvol_1197.
D-Fructose 1,6-bisphosphate <=> 6-Deoxy-5-ketofructose 1-phosphate. Methylglyoxal + D-Fructose 1,6-bisphosphate <=> D-Glyceraldehyde 3-phosphate + 6-Deoxy-5-ketofructose 1-phosphate (R10049, EC 2.2.1.11). Catalysed by fructose-bisphosphate aldolase / 6-deoxy-5-ketofructose 1-phosphate synthase: Mvol_1341.
L-Aspartate 4-semialdehyde + 6-Deoxy-5-ketofructose 1-phosphate <=> 2-Amino-3,7-dideoxy-D-threo-hept-6-ulosonic acid. L-Aspartate 4-semialdehyde + 6-Deoxy-5-ketofructose 1-phosphate <=> 2-Amino-3,7-dideoxy-D-threo-hept-6-ulosonic acid + Hydroxypyruvaldehyde phosphate (R08568, EC 2.2.1.10). Catalysed by fructose-bisphosphate aldolase / 2-amino-3,7-dideoxy-D-threo-hept-6-ulosonate synthase: Mvol_0365.
2-Amino-3,7-dideoxy-D-threo-hept-6-ulosonic acid <=> 3-Dehydroquinate. 2-Amino-3,7-dideoxy-D-threo-hept-6-ulosonic acid + H2O + NAD+ <=> 3-Dehydroquinate + Ammonia + NADH + H+ (R08569, EC 1.4.1.24). Catalysed by 3-dehydroquinate synthase II: Mvol_1425.
D-Fructose 6-phosphate <=> D-Fructose 1,6-bisphosphate. ADP + D-Fructose 6-phosphate <=> AMP + D-Fructose 1,6-bisphosphate (R05805, EC 2.7.1.146). Catalysed by ADP-dependent phosphofructokinase/glucokinase: Mvol_0050, Mvol_0110.
2-Oxoadipate <=> Glutaryl-CoA. 2-Oxoadipate + CoA + NAD+ <=> Glutaryl-CoA + CO2 + NADH + H+ (R01933, EC 1.2.1.-). Catalysed by dihydrolipoyl dehydrogenase: Mvol_0623.
Sirohydrochlorin <=> Nickel-sirohydrochlorin. Sirohydrochlorin + Nickel(2+) <=> Nickel-sirohydrochlorin + 2 H+ (R11626, EC 4.99.1.11). Catalysed by sirohydrochlorin cobalto/nickelchelatase: Mvol_1554.
Nickel-sirohydrochlorin a,c-diamide <=> 15,17(3)-Seco-F430-17(3)-acid. ATP + Nickel-sirohydrochlorin a,c-diamide + 3 Reduced acceptor + H2O <=> ADP + Orthophosphate + 15,17(3)-Seco-F430-17(3)-acid + 3 Acceptor (R11628, EC 6.3.3.7). Catalysed by Ni-sirohydrochlorin a,c-diamide reductive cyclase subunit CfbD: Mvol_1630.
15,17(3)-Seco-F430-17(3)-acid <=> Coenzyme F430. 15,17(3)-Seco-F430-17(3)-acid + ATP <=> Coenzyme F430 + ADP + Orthophosphate (R11629, EC 6.4.1.9). Catalysed by coenzyme F430 synthetase: Mvol_1454.
Indole <=> L-Tryptophan. L-Serine + Indole <=> L-Tryptophan + H2O (R00674, EC 4.2.1.20). Catalysed by tryptophan synthase alpha chain: Mvol_0574; tryptophan synthase beta chain: Mvol_0575.
S-Adenosyl-L-methionine <=> S-Adenosylmethioninamine. S-Adenosyl-L-methionine + H+ <=> S-Adenosylmethioninamine + CO2 (R00178, EC 4.1.1.50). Catalysed by S-adenosylmethionine decarboxylase: Mvol_1151.
L-Arginine <=> Agmatine. L-Arginine <=> Agmatine + CO2 (R00566, EC 4.1.1.19). Catalysed by arginine decarboxylase: Mvol_1150.
Agmatine <=> Putrescine. Agmatine + H2O <=> Putrescine + Urea (R01157, EC 3.5.3.11). Catalysed by agmatinase: Mvol_1153.
Prephenate <=> 3-(4-Hydroxyphenyl)pyruvate. Prephenate + NAD+ <=> 3-(4-Hydroxyphenyl)pyruvate + CO2 + NADH + H+ (R01728, EC 1.3.1.12). Catalysed by prephenate dehydrogenase: Mvol_1180.
(S)-Malate <=> Fumarate. (S)-Malate <=> Fumarate + H2O (R01082, EC 4.2.1.2). Catalysed by fumarate hydratase subunit alpha: Mvol_1346; fumarate hydratase subunit beta: Mvol_1120.
alpha-D-Glucose 6-phosphate <=> beta-D-Glucose 6-phosphate (R02739, EC 5.3.1.9). Catalysed by glucose-6-phosphate isomerase: Mvol_0051, Mvol_0111.
alpha-D-Glucose 6-phosphate <=> beta-D-Fructose 6-phosphate (R02740, EC 5.3.1.9). Catalysed by glucose-6-phosphate isomerase: Mvol_0051, Mvol_0111.
alpha-D-Glucose 6-phosphate <=> D-Fructose 6-phosphate (R13199, EC 5.3.1.9). Catalysed by glucose-6-phosphate isomerase: Mvol_0051, Mvol_0111.
D-Glucose 6-phosphate <=> D-Fructose 6-phosphate (R00771, EC 5.3.1.9). Catalysed by glucose-6-phosphate isomerase: Mvol_0051, Mvol_0111.
Starch <=> D-Glucose 1-phosphate. Starch + Orthophosphate <=> Amylose + D-Glucose 1-phosphate (R02111, EC 2.4.1.1). Catalysed by glycogen phosphorylase: Mvol_0263.
Starch <=> Maltose + Dextrin. Starch <=> Dextrin + Maltose (R02112, EC 3.2.1.1). Catalysed by alpha-amylase: Mvol_0053, Mvol_0113.
Maltodextrin <=> Maltose. Maltodextrin + H2O <=> Maltose (R11262, EC 3.2.1.1). Catalysed by alpha-amylase: Mvol_0053, Mvol_0113.
Succinate <=> Succinyl-CoA. ATP + Succinate + CoA <=> ADP + Orthophosphate + Succinyl-CoA (R00405, EC 6.2.1.5). Catalysed by succinyl-CoA synthetase alpha subunit: Mvol_0421; succinyl-CoA synthetase beta subunit: Mvol_0930.
Succinate <=> Fumarate. Fumarate + Coenzyme M + Coenzyme B <=> Succinate + Coenzyme M 7-mercaptoheptanoylthreonine-phosphate heterodisulfide (R10660, EC 1.3.4.1). Catalysed by fumarate reductase (CoM/CoB) subunit A: Mvol_0038, Mvol_0098; fumarate reductase (CoM/CoB) subunit B: Mvol_0369.
Aminofructose 6-phosphate <=> Iminoerythrose 4-phosphate. Aminofructose 6-phosphate + D-Ribose 5-phosphate <=> Iminoerythrose 4-phosphate + Sedoheptulose 7-phosphate (R06590, EC 2.2.1.1). Catalysed by transketolase: Mvol_0207, Mvol_0209.
AMP <=> ADP. ATP + AMP <=> 2 ADP (R00127, EC 2.7.4.3). Catalysed by adenylate kinase: Mvol_0902; adenylate kinase: Mvol_1103.
IMP <=> 1-(5'-Phosphoribosyl)-5-formamido-4-imidazolecarboxamide. IMP + H2O <=> 1-(5'-Phosphoribosyl)-5-formamido-4-imidazolecarboxamide (R01127, EC 3.5.4.10). Catalysed by IMP cyclohydrolase: Mvol_0162.
IMP <=> Xanthosine 5'-phosphate. IMP + NAD+ + H2O <=> Xanthosine 5'-phosphate + NADH + H+ (R01130, EC 1.1.1.205). Catalysed by IMP dehydrogenase: Mvol_1334.
Xanthosine 5'-phosphate <=> Xanthosine. Xanthosine 5'-phosphate + H2O <=> Xanthosine + Orthophosphate (R02719, EC 3.1.3.5). Catalysed by 5'/3'-nucleotidase: Mvol_0166.
L-Asparagine <=> L-Aspartate. ATP + L-Aspartate + L-Glutamine + H2O <=> AMP + Diphosphate + L-Asparagine + L-Glutamate (R00578, EC 6.3.5.4). Catalysed by asparagine synthase (glutamine-hydrolysing): Mvol_0940.
5-Phosphoribosylamine <=> 5-Phospho-alpha-D-ribose 1-diphosphate. 5-Phosphoribosylamine + Diphosphate + L-Glutamate <=> L-Glutamine + 5-Phospho-alpha-D-ribose 1-diphosphate + H2O (R01072, EC 2.4.2.14). Catalysed by amidophosphoribosyltransferase: Mvol_0367.
L-Leucine <=> 4-Methyl-2-oxopentanoate. L-Leucine + 2-Oxoglutarate <=> 4-Methyl-2-oxopentanoate + L-Glutamate (R01090, EC 2.6.1.42). Catalysed by branched-chain amino acid aminotransferase: Mvol_1333.
beta-D-Glucose <=> beta-D-Glucose 6-phosphate. beta-D-Glucose + ADP <=> beta-D-Glucose 6-phosphate + AMP (R09086, EC 2.7.1.147). Catalysed by ADP-dependent phosphofructokinase/glucokinase: Mvol_0050, Mvol_0110.
Homoisocitrate <=> 2-Oxoadipate. Homoisocitrate + NAD+ <=> 2-Oxoadipate + CO2 + NADH + H+ (R01934, EC 1.1.1.87). Catalysed by methanogen homoisocitrate dehydrogenase: Mvol_0791.
N-Acetylornithine <=> N-Acetyl-L-glutamate 5-semialdehyde. N-Acetylornithine + 2-Oxoglutarate <=> N-Acetyl-L-glutamate 5-semialdehyde + L-Glutamate (R02283, EC 2.6.1.11). Catalysed by acetylornithine/N-succinyldiaminopimelate aminotransferase: Mvol_0844.
5-Phosphoribosylamine <=> 5'-Phosphoribosylglycinamide. ATP + 5-Phosphoribosylamine + Glycine <=> ADP + Orthophosphate + 5'-Phosphoribosylglycinamide (R04144, EC 6.3.4.13). Catalysed by phosphoribosylamine---glycine ligase: Mvol_1663.
5'-Phosphoribosyl-N-formylglycinamide <=> 2-(Formamido)-N1-(5'-phosphoribosyl)acetamidine. ATP + 5'-Phosphoribosyl-N-formylglycinamide + L-Glutamine + H2O <=> ADP + Orthophosphate + 2-(Formamido)-N1-(5'-phosphoribosyl)acetamidine + L-Glutamate (R04463, EC 6.3.5.3). Catalysed by phosphoribosylformylglycinamidine synthase subunit PurS: Mvol_0882; phosphoribosylformylglycinamidine synthase subunit PurQ / glutaminase: Mvol_0287; phosphoribosylformylglycinamidine synthase subunit PurL: Mvol_1682.
2-(Formamido)-N1-(5'-phosphoribosyl)acetamidine <=> Aminoimidazole ribotide. ATP + 2-(Formamido)-N1-(5'-phosphoribosyl)acetamidine <=> ADP + Orthophosphate + Aminoimidazole ribotide (R04208, EC 6.3.3.1). Catalysed by phosphoribosylformylglycinamidine cyclo-ligase: Mvol_0649.
5-Carboxyamino-1-(5-phospho-D-ribosyl)imidazole <=> 1-(5-Phospho-D-ribosyl)-5-amino-4-imidazolecarboxylate (R07405, EC 5.4.99.18). Catalysed by 5-(carboxyamino)imidazole ribonucleotide mutase: Mvol_1362.
1-(5-Phospho-D-ribosyl)-5-amino-4-imidazolecarboxylate <=> 1-(5'-Phosphoribosyl)-5-amino-4-(N-succinocarboxamide)-imidazole. ATP + 1-(5-Phospho-D-ribosyl)-5-amino-4-imidazolecarboxylate + L-Aspartate <=> ADP + Orthophosphate + 1-(5'-Phosphoribosyl)-5-amino-4-(N-succinocarboxamide)-imidazole (R04591, EC 6.3.2.6). Catalysed by phosphoribosylaminoimidazole-succinocarboxamide synthase: Mvol_0883.
1-(5'-Phosphoribosyl)-5-amino-4-(N-succinocarboxamide)-imidazole <=> 1-(5'-Phosphoribosyl)-5-amino-4-imidazolecarboxamide. 1-(5'-Phosphoribosyl)-5-amino-4-(N-succinocarboxamide)-imidazole <=> Fumarate + 1-(5'-Phosphoribosyl)-5-amino-4-imidazolecarboxamide (R04559, EC 4.3.2.2). Catalysed by adenylosuccinate lyase: Mvol_1664.
1-(5'-Phosphoribosyl)-5-amino-4-imidazolecarboxamide <=> 1-(5'-Phosphoribosyl)-5-formamido-4-imidazolecarboxamide. Formate + ATP + 1-(5'-Phosphoribosyl)-5-amino-4-imidazolecarboxamide <=> ADP + Orthophosphate + 1-(5'-Phosphoribosyl)-5-formamido-4-imidazolecarboxamide (R06975, EC 6.3.4.23). Catalysed by 5-formaminoimidazole-4-carboxamide-1-(beta)-D-ribofuranosyl 5'-monophosphate synthetase: Mvol_0265.
5'-Phosphoribosylglycinamide <=> 5'-Phosphoribosyl-N-formylglycinamide. Formate + ATP + 5'-Phosphoribosylglycinamide <=> ADP + Orthophosphate + 5'-Phosphoribosyl-N-formylglycinamide (R06974, EC 6.3.1.21). Catalysed by phosphoribosylglycinamide formyltransferase 2: Mvol_1507.
Homoisocitrate <=> (Z)-But-1-ene-1,2,4-tricarboxylate. Homoisocitrate <=> (Z)-But-1-ene-1,2,4-tricarboxylate + H2O (R04371, EC 4.2.1.114). Catalysed by methanogen homoaconitase large subunit: Mvol_1623; methanogen homoaconitase small subunit: Mvol_1671.
alpha-D-Glucose <=> alpha-D-Glucose 6-phosphate. alpha-D-Glucose + ADP <=> alpha-D-Glucose 6-phosphate + AMP (R09085, EC 2.7.1.147). Catalysed by ADP-dependent phosphofructokinase/glucokinase: Mvol_0050, Mvol_0110.
UDP-glucose <=> D-Glucose 1-phosphate. UTP + D-Glucose 1-phosphate <=> Diphosphate + UDP-glucose (R00289, EC 2.7.7.9). Catalysed by UTP--glucose-1-phosphate uridylyltransferase: Mvol_0890.
Enzyme N6-(dihydrolipoyl)lysine + NAD+ <=> Enzyme N6-(lipoyl)lysine + NADH + H+ (R07618, EC 1.8.1.4). Catalysed by dihydrolipoyl dehydrogenase: Mvol_0623.

## Other genes on the map
Mvol_0210: ornithine cyclodeaminase [K28013; EC 4.3.1.12]

The pathway described above: Biosynthesis of secondary metabolites - Methanococcus voltae
KEGG pathway mvo01110

## Modules complete in this genome
Lysine biosynthesis, DAP aminotransferase pathway, aspartate => lysine (M00527)
Valine/isoleucine biosynthesis, pyruvate => valine / 2-oxobutanoate => isoleucine (M00019)
Tryptophan biosynthesis, chorismate => tryptophan (M00023)
C10-C20 isoprenoid biosynthesis, bacteria (M00364)
C10-C20 isoprenoid biosynthesis, archaea (M00365)
Threonine biosynthesis, aspartate => homoserine => threonine (M00018)
C5 isoprenoid biosynthesis, mevalonate pathway, archaea (M00849)
